Ascorbate and aldarate metabolism in Roseburia intestinalis XB6B4
Subsystem of Path2Models BMID000000142310, a genome-scale metabolic model of Roseburia intestinalis XB6B4. It holds 2 reactions and 2 genes.
The model assigns no subsystems; reactions are grouped by the KEGG pathway of their KEGG reaction, so a group may be only a fragment of its pathway. Arrows are two-way because the pipeline did not curate directions.

reaction | equation | compartment | EC | gene rule | PMID
MNXR4588_i: L-ribulose-5-phosphate 4-epimerase | D-xylulose 5-phosphate(2-) <-> L-ribulose 5-phosphate(2-) | intracellular | 5.1.3.4 | RO1_27600 | -
MNXR24865_i: UDP-glucose:NAD+ 6-oxidoreductase | H2O + UDP-D-glucose(2-) + 2 NAD(+) <-> 3 H(+) + 2 NADH(2-) + UDP-alpha-D-glucuronate(3-) | intracellular | 1.1.1.22 | RO1_20990 | -

Genes: RO1_27600, RO1_20990